Transport in Lacticaseibacillus rhamnosus
Subsystem of Lactobacillus rhamnosus strain AMC143 (Tjmoutinho/Lactobacillus), a genome-scale metabolic model of Lacticaseibacillus rhamnosus. It holds 112 reactions and 139 genes.
The model file names no subsystems; reactions are grouped by the subsystem or pathway that their identifiers have in BiGG, VMH, KEGG or MetaCyc, so a group may be only a fragment of its pathway.

- 2 H+ [cytosol] + H2 [cytosol] + Ubiquinone-8 [cytosol] → 2 H+ [extracellular] + Ubiquinol-8 [cytosol]. hydrogenase (ubiquinone-8: 2 protons) (EC 1.18.99.1), encoded by 47715_._245_._peg_._3311 or 47715_._245_._peg_._3312 or 47715_._245_._peg_._3455 or 47715_._245_._peg_._3456.
- H2O [cytosol] + ATP [cytosol] + L-methionine R-oxide [extracellular] → ADP [cytosol] + Phosphate [cytosol] + H+ [cytosol] + L-methionine R-oxide [cytosol]. L-methionine R-oxide transport via ABC system, encoded by (47715_._245_._peg_._207 or 47715_._245_._peg_._208) and (47715_._245_._peg_._210 or 47715_._245_._peg_._2713 or 47715_._245_._peg_._433 or 47715_._245_._peg_._596).
- H2O [cytosol] + ATP [cytosol] + Pb [cytosol] → ADP [cytosol] + Phosphate [cytosol] + H+ [cytosol] + Pb [extracellular]. Lead (Pb+2) ABC transporter, encoded by 47715_._245_._peg_._157 or 47715_._245_._peg_._3463 or 47715_._245_._peg_._702.
- Glycine [extracellular] + H+ [extracellular] ⇌ Glycine [cytosol] + H+ [cytosol]. glycine transport in/out via proton symport (EC 2.A.3.1.-), encoded by 47715_._245_._peg_._2385 or 47715_._245_._peg_._2386.
- H2O [cytosol] + ATP [cytosol] + L-alanylglycine [extracellular] → ADP [cytosol] + Phosphate [cytosol] + H+ [cytosol] + L-alanylglycine [cytosol]. oligopeptide-transporting ATPase (EC 3.6.3.23, 3.A.1.5.-), encoded by (47715_._245_._peg_._1043 or 47715_._245_._peg_._1394 or 47715_._245_._peg_._896) or (47715_._245_._peg_._1041 or 47715_._245_._peg_._1397 or 47715_._245_._peg_._899) or (47715_._245_._peg_._1044 or 47715_._245_._peg_._1395 or 47715_._245_._peg_._897 or 47715_._245_._peg_._898) or (47715_._245_._peg_._1040 or 47715_._245_._peg_._1828 or 47715_._245_._peg_._1829 or 47715_._245_._peg_._2557 or 47715_._245_._peg_._2934 or 47715_._245_._peg_._2935 or 47715_._245_._peg_._3103 or 47715_._245_._peg_._901).
- H2O [cytosol] + ATP [cytosol] + ala-L-Thr-L [extracellular] → ADP [cytosol] + Phosphate [cytosol] + H+ [cytosol] + ala-L-Thr-L [cytosol]. Dipeptide transport via ABC system (ala-thr) (EC 3.A.1.5.-), encoded by (47715_._245_._peg_._1043 or 47715_._245_._peg_._1394 or 47715_._245_._peg_._896) or (47715_._245_._peg_._1041 or 47715_._245_._peg_._1397 or 47715_._245_._peg_._899) or (47715_._245_._peg_._1044 or 47715_._245_._peg_._1395 or 47715_._245_._peg_._897 or 47715_._245_._peg_._898) or (47715_._245_._peg_._1040 or 47715_._245_._peg_._1828 or 47715_._245_._peg_._1829 or 47715_._245_._peg_._2557 or 47715_._245_._peg_._2934 or 47715_._245_._peg_._2935 or 47715_._245_._peg_._3103 or 47715_._245_._peg_._901).
- H2O [cytosol] + ATP [cytosol] + ala-L-glu-L [extracellular] → ADP [cytosol] + Phosphate [cytosol] + H+ [cytosol] + ala-L-glu-L [cytosol]. Dipeptide transport via ABC system (ala-glu) (EC 3.A.1.5.-), encoded by (47715_._245_._peg_._1043 or 47715_._245_._peg_._1394 or 47715_._245_._peg_._896) or (47715_._245_._peg_._1041 or 47715_._245_._peg_._1397 or 47715_._245_._peg_._899) or (47715_._245_._peg_._1044 or 47715_._245_._peg_._1395 or 47715_._245_._peg_._897 or 47715_._245_._peg_._898) or (47715_._245_._peg_._1040 or 47715_._245_._peg_._1828 or 47715_._245_._peg_._1829 or 47715_._245_._peg_._2557 or 47715_._245_._peg_._2934 or 47715_._245_._peg_._2935 or 47715_._245_._peg_._3103 or 47715_._245_._peg_._901).
- Phosphoenolpyruvate [cytosol] + Salicin [extracellular] ⇌ Pyruvate [cytosol] + Salicin-6P [cytosol]. salicin transport via PEP:Pyr PTS, encoded by (47715_._245_._peg_._1126 or 47715_._245_._peg_._1127) and (47715_._245_._peg_._1530 or 47715_._245_._peg_._1531 or 47715_._245_._peg_._1532 or 47715_._245_._peg_._2151 or 47715_._245_._peg_._2152 or 47715_._245_._peg_._570) and (47715_._245_._peg_._1530 or 47715_._245_._peg_._1531 or 47715_._245_._peg_._1532 or 47715_._245_._peg_._2151 or 47715_._245_._peg_._2152 or 47715_._245_._peg_._570) and (47715_._245_._peg_._1530 or 47715_._245_._peg_._1531 or 47715_._245_._peg_._1532 or 47715_._245_._peg_._2151 or 47715_._245_._peg_._2152 or 47715_._245_._peg_._570).
- Phosphoenolpyruvate [cytosol] + GLUM [extracellular] ⇌ Pyruvate [cytosol] + D-Glucosamine phosphate [cytosol]. D-glucosamine transport via PEP:Pyr PTS, encoded by 47715_._245_._peg_._1126 or 47715_._245_._peg_._1127.
- Phosphoenolpyruvate [cytosol] + D-Fructose [extracellular] ⇌ Pyruvate [cytosol] + D-fructose-1-phosphate [cytosol]. D-fructose transport via PEP:Pyr PTS, encoded by (47715_._245_._peg_._1126 or 47715_._245_._peg_._1127) and (47715_._245_._peg_._3475 or 47715_._245_._peg_._3476) and (47715_._245_._peg_._3475 or 47715_._245_._peg_._3476) and (47715_._245_._peg_._3475 or 47715_._245_._peg_._3476).
- Phosphoenolpyruvate [cytosol] + D-Mannitol [extracellular] ⇌ Pyruvate [cytosol] + D-mannitol-1-phosphate [cytosol]. mannitol transport via PEP:Pyr PTS, encoded by (47715_._245_._peg_._1126 or 47715_._245_._peg_._1127) and 47715_._245_._peg_._576 and 47715_._245_._peg_._578 and 47715_._245_._peg_._578.
- Phosphoenolpyruvate [cytosol] + Maltose [extracellular] ⇌ Pyruvate [cytosol] + maltose-6-phosphate [cytosol]. maltose transport via PEP:Pyr PTS, encoded by (47715_._245_._peg_._1126 or 47715_._245_._peg_._1127) and 47715_._245_._peg_._3035 and 47715_._245_._peg_._3035.
- Phosphoenolpyruvate [cytosol] + Sucrose [extracellular] ⇌ Pyruvate [cytosol] + 6-Phosphosucrose [cytosol]. sucrose transport via PEP:Pyr PTS, encoded by (47715_._245_._peg_._1126 or 47715_._245_._peg_._1127) and (47715_._245_._peg_._3290 or 47715_._245_._peg_._3291) and (47715_._245_._peg_._3290 or 47715_._245_._peg_._3291).
- Phosphoenolpyruvate [cytosol] + Dulcose [extracellular] ⇌ Pyruvate [cytosol] + Galactitol 1-phosphate [cytosol]. Galactitol transport via PEP:Pyr PTS, encoded by (47715_._245_._peg_._1126 or 47715_._245_._peg_._1127) and (47715_._245_._peg_._2877 or 47715_._245_._peg_._481) and (47715_._245_._peg_._2880 or 47715_._245_._peg_._2974) and 47715_._245_._peg_._2973.
- Phosphoenolpyruvate [cytosol] + N-Acetyl-D-glucosamine [extracellular] ⇌ Pyruvate [cytosol] + N-Acetyl-D-glucosamine 6-phosphate [cytosol]. N-Acetyl-D-glucosamine transport via PEP:Pyr PTS, encoded by 47715_._245_._peg_._1126 or 47715_._245_._peg_._1127.
- Phosphoenolpyruvate [cytosol] + Ursin [extracellular] ⇌ Pyruvate [cytosol] + Arbutin-6P [cytosol]. arbutin transport via PEP:Pyr PTS, encoded by (47715_._245_._peg_._1126 or 47715_._245_._peg_._1127) and (47715_._245_._peg_._1530 or 47715_._245_._peg_._1531 or 47715_._245_._peg_._1532 or 47715_._245_._peg_._2151 or 47715_._245_._peg_._2152 or 47715_._245_._peg_._570) and (47715_._245_._peg_._1530 or 47715_._245_._peg_._1531 or 47715_._245_._peg_._1532 or 47715_._245_._peg_._2151 or 47715_._245_._peg_._2152 or 47715_._245_._peg_._570) and (47715_._245_._peg_._1530 or 47715_._245_._peg_._1531 or 47715_._245_._peg_._1532 or 47715_._245_._peg_._2151 or 47715_._245_._peg_._2152 or 47715_._245_._peg_._570).
- Phosphoenolpyruvate [cytosol] + LACT [extracellular] ⇌ Pyruvate [cytosol] + Lactose-6-phosphate [cytosol]. Lactose transport via PEP:Pyr PTS, encoded by (47715_._245_._peg_._2458 or 47715_._245_._peg_._3064) or (47715_._245_._peg_._1615 or 47715_._245_._peg_._3067) or (47715_._245_._peg_._2458 or 47715_._245_._peg_._3064).
- Phosphoenolpyruvate [cytosol] + Sorbitol [extracellular] ⇌ Pyruvate [cytosol] + Sorbitol 6-phosphate [cytosol]. D-sorbitol transport via PEP:Pyr PTS, encoded by (47715_._245_._peg_._1126 or 47715_._245_._peg_._1127) and 47715_._245_._peg_._2831 and 47715_._245_._peg_._2833.
- Phosphoenolpyruvate [cytosol] + D-Mannose [extracellular] ⇌ Pyruvate [cytosol] + D-mannose-6-phosphate [cytosol]. D-mannose transport via PEP:Pyr PTS, encoded by (47715_._245_._peg_._3239 or 47715_._245_._peg_._3240) or ((47715_._245_._peg_._1126 or 47715_._245_._peg_._1127) and (47715_._245_._peg_._2871 or 47715_._245_._peg_._3242) and (47715_._245_._peg_._2871 or 47715_._245_._peg_._3242) and 47715_._245_._peg_._3241).
- D-Glucose [extracellular] + Phosphoenolpyruvate [cytosol] ⇌ Pyruvate [cytosol] + D-glucose-6-phosphate [cytosol]. D-glucose transport via PEP:Pyr PTS, encoded by (47715_._245_._peg_._1126 or 47715_._245_._peg_._1127) or (47715_._245_._peg_._3035 and 47715_._245_._peg_._3035).
- Phosphoenolpyruvate [cytosol] + TRHL [extracellular] ⇌ Pyruvate [cytosol] + Trehalose 6-phosphate [cytosol]. trehalose transport via PEP:Pyr PTS, encoded by (47715_._245_._peg_._1126 or 47715_._245_._peg_._1127) and 47715_._245_._peg_._3223 and 47715_._245_._peg_._3223.
- Phosphoenolpyruvate [cytosol] + CELB [extracellular] ⇌ Pyruvate [cytosol] + cellobiose 6-phoshate [cytosol]. cellobiose transport via PEP:Pyr PTS, encoded by ((47715_._245_._peg_._127 or 47715_._245_._peg_._2769 or 47715_._245_._peg_._2770 or 47715_._245_._peg_._2986 or 47715_._245_._peg_._3430 or 47715_._245_._peg_._3446 or 47715_._245_._peg_._3447 or 47715_._245_._peg_._455) and (47715_._245_._peg_._129 or 47715_._245_._peg_._2768 or 47715_._245_._peg_._2978 or 47715_._245_._peg_._3433 or 47715_._245_._peg_._3442)) or (47715_._245_._peg_._130 or 47715_._245_._peg_._1975 or 47715_._245_._peg_._2771 or 47715_._245_._peg_._2979 or 47715_._245_._peg_._3432 or 47715_._245_._peg_._457).
- H2O [cytosol] + ATP [cytosol] + Cd2+ [cytosol] → ADP [cytosol] + Phosphate [cytosol] + H+ [cytosol] + Cd2+ [extracellular]. Cadmium-translocating P-type ATPase (EC 3.6.3.3, 3.6.3.46, 3.A.3.-.-), encoded by 47715_._245_._peg_._157 or 47715_._245_._peg_._3463 or 47715_._245_._peg_._702.
- H2O [cytosol] + ATP [cytosol] + Glycerol-3-phosphate [extracellular] → ADP [cytosol] + Phosphate [cytosol] + H+ [cytosol] + Glycerol-3-phosphate [cytosol]. ATP phosphohydrolase (glycerol-3-phosphate-importing) (EC 3.6.3.20, 7.6.2.j), encoded by 47715_._245_._peg_._2901 or 47715_._245_._peg_._2899 or 47715_._245_._peg_._2900.
- H2O [cytosol] → H2O [extracellular]. H2Ot5, no gene assigned.
- H2O [cytosol] + ATP [cytosol] + Cys-Gly [extracellular] → ADP [cytosol] + Phosphate [cytosol] + H+ [cytosol] + Cys-Gly [cytosol]. oligopeptide-transporting ATPase (EC 3.6.3.23, 3.A.1.5.-), encoded by (47715_._245_._peg_._1043 or 47715_._245_._peg_._1394 or 47715_._245_._peg_._896) or (47715_._245_._peg_._1041 or 47715_._245_._peg_._1397 or 47715_._245_._peg_._899) or (47715_._245_._peg_._1044 or 47715_._245_._peg_._1395 or 47715_._245_._peg_._897 or 47715_._245_._peg_._898) or (47715_._245_._peg_._1040 or 47715_._245_._peg_._1828 or 47715_._245_._peg_._1829 or 47715_._245_._peg_._2557 or 47715_._245_._peg_._2934 or 47715_._245_._peg_._2935 or 47715_._245_._peg_._3103 or 47715_._245_._peg_._901).
- H+ [extracellular] + GLCN [extracellular] ⇌ H+ [cytosol] + GLCN [cytosol]. D-gluconate transport via proton symport, reversible, encoded by 47715_._245_._peg_._2638.
- NH3 [extracellular] ⇌ NH3 [cytosol]. Ammonia transport via diffusion, encoded by 47715_._245_._peg_._2437.
- H2O [cytosol] + ATP [cytosol] + hexanesulfonate [extracellular] → ADP [cytosol] + Phosphate [cytosol] + H+ [cytosol] + hexanesulfonate [cytosol]. hexanesulfonate transport via ABC system, encoded by 47715_._245_._peg_._1350.
- H2O [cytosol] + ATP [cytosol] + Fe2+ [extracellular] → ADP [cytosol] + Phosphate [cytosol] + H+ [cytosol] + Fe2+ [cytosol]. iron (II) transport via ABC system, encoded by 47715_._245_._peg_._3417.
- H2O [cytosol] + ATP [cytosol] + Gly-Met [extracellular] → ADP [cytosol] + Phosphate [cytosol] + H+ [cytosol] + Gly-Met [cytosol]. oligopeptide-transporting ATPase (EC 3.6.3.23, 3.A.1.5.-), encoded by (47715_._245_._peg_._1043 or 47715_._245_._peg_._1394 or 47715_._245_._peg_._896) or (47715_._245_._peg_._1041 or 47715_._245_._peg_._1397 or 47715_._245_._peg_._899) or (47715_._245_._peg_._1044 or 47715_._245_._peg_._1395 or 47715_._245_._peg_._897 or 47715_._245_._peg_._898) or (47715_._245_._peg_._1040 or 47715_._245_._peg_._1828 or 47715_._245_._peg_._1829 or 47715_._245_._peg_._2557 or 47715_._245_._peg_._2934 or 47715_._245_._peg_._2935 or 47715_._245_._peg_._3103 or 47715_._245_._peg_._901).
- H2O [cytosol] + ATP [cytosol] + Phosphate [extracellular] ⇌ ADP [cytosol] + 2 Phosphate [cytosol] + H+ [cytosol]. phosphate-transporting ATPase (EC 3.6.3.27, 3.A.1.7.-, 7.3.2.1), encoded by (47715_._245_._peg_._1185 or 47715_._245_._peg_._1269) and (47715_._245_._peg_._1188 or 47715_._245_._peg_._1189) and 47715_._245_._peg_._1186 and 47715_._245_._peg_._1187.
- H2O [cytosol] + ATP [cytosol] + L-Methionine [extracellular] → ADP [cytosol] + Phosphate [cytosol] + L-Methionine [cytosol] + H+ [cytosol]. nonpolar-amino-acid-transporting ATPase (EC 3.6.3.22), encoded by (47715_._245_._peg_._207 or 47715_._245_._peg_._208) and (47715_._245_._peg_._210 or 47715_._245_._peg_._2713 or 47715_._245_._peg_._433 or 47715_._245_._peg_._596).
- 0.5 O2 [cytosol] + 2.5 H+ [cytosol] + Ubiquinol-8 [cytosol] → H2O [cytosol] + 2.5 H+ [extracellular] + Ubiquinone-8 [cytosol]. cytochrome oxidase bo3 (ubiquinol-8: 2.5 protons), encoded by (47715_._245_._peg_._3310 or 47715_._245_._peg_._3455 or 47715_._245_._peg_._3456) and (47715_._245_._peg_._3311 or 47715_._245_._peg_._3312 or 47715_._245_._peg_._3455 or 47715_._245_._peg_._3456).
- H2O [cytosol] + ATP [cytosol] + Choline sulfate [extracellular] → ADP [cytosol] + Phosphate [cytosol] + H+ [cytosol] + Choline sulfate [cytosol]. Choline ABC transport, encoded by 47715_._245_._peg_._701.
- H2O [cytosol] + ATP [cytosol] + Zn2+ [extracellular] → ADP [cytosol] + Phosphate [cytosol] + Zn2+ [cytosol] + H+ [cytosol]. zinc transport via ABC system (EC 3.A.1.15.-, 7.2.2.s), encoded by 47715_._245_._peg_._2640.
- H2O [cytosol] + ATP [cytosol] + Choline [extracellular] → ADP [cytosol] + Phosphate [cytosol] + H+ [cytosol] + Choline [cytosol]. choline transport via ABC system, encoded by 47715_._245_._peg_._701.
- H2O [cytosol] + ATP [cytosol] + ala-L-asp-L [extracellular] → ADP [cytosol] + Phosphate [cytosol] + H+ [cytosol] + ala-L-asp-L [cytosol]. oligopeptide-transporting ATPase (EC 3.6.3.23, 3.A.1.5.-), encoded by (47715_._245_._peg_._1043 or 47715_._245_._peg_._1394 or 47715_._245_._peg_._896) or (47715_._245_._peg_._1041 or 47715_._245_._peg_._1397 or 47715_._245_._peg_._899) or (47715_._245_._peg_._1044 or 47715_._245_._peg_._1395 or 47715_._245_._peg_._897 or 47715_._245_._peg_._898) or (47715_._245_._peg_._1040 or 47715_._245_._peg_._1828 or 47715_._245_._peg_._1829 or 47715_._245_._peg_._2557 or 47715_._245_._peg_._2934 or 47715_._245_._peg_._2935 or 47715_._245_._peg_._3103 or 47715_._245_._peg_._901).
- H+ [extracellular] + Melibiose [extracellular] ⇌ H+ [cytosol] + Melibiose [cytosol]. melibiose transport in via symport, encoded by 47715_._245_._peg_._1517.
- H2O [cytosol] + ATP [cytosol] + ethanesulfonate [extracellular] → ADP [cytosol] + Phosphate [cytosol] + H+ [cytosol] + ethanesulfonate [cytosol]. ethanesulfonate transport via ABC system, encoded by 47715_._245_._peg_._1350.
- H2O [cytosol] + ATP [cytosol] + Taurine [extracellular] → ADP [cytosol] + Phosphate [cytosol] + H+ [cytosol] + Taurine [cytosol]. ATP phosphohydrolase (taurine-importing) (EC 3.6.3.36, 3.A.1.17.-), encoded by 47715_._245_._peg_._1350.
- H2O [cytosol] + ATP [cytosol] + Gly-Phe [extracellular] → ADP [cytosol] + Phosphate [cytosol] + H+ [cytosol] + Gly-Phe [cytosol]. Gly-Phe ABC transporters (EC 3.A.1.5.-), encoded by (47715_._245_._peg_._1043 or 47715_._245_._peg_._1394 or 47715_._245_._peg_._896) or (47715_._245_._peg_._1041 or 47715_._245_._peg_._1397 or 47715_._245_._peg_._899) or (47715_._245_._peg_._1044 or 47715_._245_._peg_._1395 or 47715_._245_._peg_._897 or 47715_._245_._peg_._898) or (47715_._245_._peg_._1040 or 47715_._245_._peg_._1828 or 47715_._245_._peg_._1829 or 47715_._245_._peg_._2557 or 47715_._245_._peg_._2934 or 47715_._245_._peg_._2935 or 47715_._245_._peg_._3103 or 47715_._245_._peg_._901).
- H+ [extracellular] + D-Serine [extracellular] ⇌ H+ [cytosol] + D-Serine [cytosol]. D-serine transport via proton symport (EC 2.A.3.1.-), encoded by 47715_._245_._peg_._2385 or 47715_._245_._peg_._2386.
- L-Serine [extracellular] + H+ [extracellular] ⇌ L-Serine [cytosol] + H+ [cytosol]. SERt2 (EC 2.A.42.-.-), encoded by 47715_._245_._peg_._2385 or 47715_._245_._peg_._2386.
- H+ [extracellular] + Xylose [extracellular] ⇌ H+ [cytosol] + Xylose [cytosol]. D-xylose transport in via proton symport, encoded by 47715_._245_._peg_._2792 or 47715_._245_._peg_._2793.
- H2O [cytosol] + ATP [cytosol] + D-Methionine [extracellular] → ADP [cytosol] + Phosphate [cytosol] + H+ [cytosol] + D-Methionine [cytosol]. D-methionine transport via ABC system (EC 7.4.2.j), encoded by (47715_._245_._peg_._207 or 47715_._245_._peg_._208) and (47715_._245_._peg_._210 or 47715_._245_._peg_._2713 or 47715_._245_._peg_._433 or 47715_._245_._peg_._596).
- H2O [cytosol] + ATP [cytosol] + Butyro-betaine [extracellular] → ADP [cytosol] + Phosphate [cytosol] + H+ [cytosol] + Butyro-betaine [cytosol]. Butyro-betaine ABC transport, encoded by (47715_._245_._peg_._1613 or 47715_._245_._peg_._52 or 47715_._245_._peg_._53) and (47715_._245_._peg_._1614 or 47715_._245_._peg_._49) and (47715_._245_._peg_._1614 or 47715_._245_._peg_._51).
- H2O [cytosol] + ATP [cytosol] + Gly-Cys [extracellular] → ADP [cytosol] + Phosphate [cytosol] + H+ [cytosol] + Gly-Cys [cytosol]. Gly-Cys ABC transporters (EC 3.A.1.5.-), encoded by (47715_._245_._peg_._1043 or 47715_._245_._peg_._1394 or 47715_._245_._peg_._896) or (47715_._245_._peg_._1041 or 47715_._245_._peg_._1397 or 47715_._245_._peg_._899) or (47715_._245_._peg_._1044 or 47715_._245_._peg_._1395 or 47715_._245_._peg_._897 or 47715_._245_._peg_._898) or (47715_._245_._peg_._1040 or 47715_._245_._peg_._1828 or 47715_._245_._peg_._1829 or 47715_._245_._peg_._2557 or 47715_._245_._peg_._2934 or 47715_._245_._peg_._2935 or 47715_._245_._peg_._3103 or 47715_._245_._peg_._901).
- H+ [extracellular] + XAN [extracellular] ⇌ H+ [cytosol] + XAN [cytosol]. Xanthine ion-coupled transport (EC 2.A.40.-.-), encoded by 47715_._245_._peg_._2170 or 47715_._245_._peg_._2171 or 47715_._245_._peg_._2172.
- H2O [cytosol] + ATP [cytosol] + Gly-Gln [extracellular] → ADP [cytosol] + Phosphate [cytosol] + H+ [cytosol] + Gly-Gln [cytosol]. oligopeptide-transporting ATPase (EC 3.6.3.23, 3.A.1.5.-), encoded by (47715_._245_._peg_._1043 or 47715_._245_._peg_._1394 or 47715_._245_._peg_._896) or (47715_._245_._peg_._1041 or 47715_._245_._peg_._1397 or 47715_._245_._peg_._899) or (47715_._245_._peg_._1044 or 47715_._245_._peg_._1395 or 47715_._245_._peg_._897 or 47715_._245_._peg_._898) or (47715_._245_._peg_._1040 or 47715_._245_._peg_._1828 or 47715_._245_._peg_._1829 or 47715_._245_._peg_._2557 or 47715_._245_._peg_._2934 or 47715_._245_._peg_._2935 or 47715_._245_._peg_._3103 or 47715_._245_._peg_._901).
- H+ [extracellular] + Riboflavin [extracellular] ⇌ H+ [cytosol] + Riboflavin [cytosol]. riboflavin transport in via proton symport, encoded by 47715_._245_._peg_._1720.
- H2O [cytosol] + ATP [cytosol] + Amylotriose [extracellular] → ADP [cytosol] + Phosphate [cytosol] + H+ [cytosol] + Amylotriose [cytosol]. ATP phosphohydrolase (disaccharide-importing) (EC 3.6.3.18), encoded by 47715_._245_._peg_._2339.
- H+ [extracellular] + D-Alanine [extracellular] ⇌ H+ [cytosol] + D-Alanine [cytosol]. D-alanine transport via proton symport (EC 2.A.3.1.-), encoded by (47715_._245_._peg_._2385 or 47715_._245_._peg_._2386) or (47715_._245_._peg_._2385 or 47715_._245_._peg_._2386).
- H2O [cytosol] + ATP [cytosol] + Thyminose [extracellular] → ADP [cytosol] + Phosphate [cytosol] + H+ [cytosol] + Thyminose [cytosol]. monosaccharide-transporting ATPase (EC 3.6.3.17), encoded by (47715_._245_._peg_._526 or 47715_._245_._peg_._527) and 47715_._245_._peg_._525 and 47715_._245_._peg_._528.
- H2O [cytosol] + ATP [cytosol] + Maltose [extracellular] → ADP [cytosol] + Phosphate [cytosol] + H+ [cytosol] + Maltose [cytosol]. Maltose-ABC transport (EC 3.6.3.18, 3.6.3.19, 3.A.1.1.-), encoded by 47715_._245_._peg_._2339.
- H2O [cytosol] + ATP [cytosol] + Isethionate [extracellular] → ADP [cytosol] + Phosphate [cytosol] + H+ [cytosol] + Isethionate [cytosol]. Isethionate transport via ABC system, encoded by 47715_._245_._peg_._1350.
- H2O [cytosol] + ATP [cytosol] + butanesulfonate [extracellular] → ADP [cytosol] + Phosphate [cytosol] + H+ [cytosol] + butanesulfonate [cytosol]. butanesulfonate transport via ABC system, encoded by 47715_._245_._peg_._1350.
- L-Lysine [extracellular] + H+ [extracellular] ⇌ L-Lysine [cytosol] + H+ [cytosol]. L-lysine reversible transport via proton symport, encoded by 47715_._245_._peg_._2686 or 47715_._245_._peg_._414 or 47715_._245_._peg_._415.
- H2O [cytosol] + ATP [cytosol] + BET [extracellular] → ADP [cytosol] + Phosphate [cytosol] + H+ [cytosol] + BET [cytosol]. Glycine betaine transport via ABC system (EC 3.A.1.12.-), encoded by ((47715_._245_._peg_._1613 or 47715_._245_._peg_._52 or 47715_._245_._peg_._53) and (47715_._245_._peg_._1614 or 47715_._245_._peg_._49) and (47715_._245_._peg_._1614 or 47715_._245_._peg_._51)) or (47715_._245_._peg_._1613 or 47715_._245_._peg_._52 or 47715_._245_._peg_._53).
- H2O [cytosol] + ATP [cytosol] + Gly-Tyr [extracellular] → ADP [cytosol] + Phosphate [cytosol] + H+ [cytosol] + Gly-Tyr [cytosol]. Gly-Try ABC transporters (EC 3.A.1.5.-), encoded by (47715_._245_._peg_._1043 or 47715_._245_._peg_._1394 or 47715_._245_._peg_._896) or (47715_._245_._peg_._1041 or 47715_._245_._peg_._1397 or 47715_._245_._peg_._899) or (47715_._245_._peg_._1044 or 47715_._245_._peg_._1395 or 47715_._245_._peg_._897 or 47715_._245_._peg_._898) or (47715_._245_._peg_._1040 or 47715_._245_._peg_._1828 or 47715_._245_._peg_._1829 or 47715_._245_._peg_._2557 or 47715_._245_._peg_._2934 or 47715_._245_._peg_._2935 or 47715_._245_._peg_._3103 or 47715_._245_._peg_._901).
- H2O [cytosol] + ATP [cytosol] + fe3 [extracellular] → ADP [cytosol] + Phosphate [cytosol] + H+ [cytosol] + fe3 [cytosol]. ATP phosphohydrolase (ferric-ion-transporting) (EC 3.6.3.30, 7.2.2.e), no gene assigned.
- H+ [cytosol] + Na+ [extracellular] ⇌ H+ [extracellular] + Na+ [cytosol]. Proton sodium antiport, encoded by 47715_._245_._peg_._931 or 47715_._245_._peg_._2449 or 47715_._245_._peg_._2449.
- Mn2+ [extracellular] + H+ [extracellular] → Mn2+ [cytosol] + H+ [cytosol]. manganese transport in via proton symport (EC 2.A.55.-.-), encoded by 47715_._245_._peg_._1551 or 47715_._245_._peg_._783 or 47715_._245_._peg_._784.
- Co2+ [cytosol] ⇌ Co2+ [extracellular]. cobalt transport in/out via permease (no H+), encoded by 47715_._245_._peg_._2508 or 47715_._245_._peg_._410.
- H2O [cytosol] + ATP [cytosol] + ARSENOBETAINE [extracellular] → ADP [cytosol] + Phosphate [cytosol] + H+ [cytosol] + ARSENOBETAINE [cytosol]. arsenobetaine transport in via ABC system, encoded by (47715_._245_._peg_._1613 or 47715_._245_._peg_._52 or 47715_._245_._peg_._53) and (47715_._245_._peg_._1614 or 47715_._245_._peg_._49) and (47715_._245_._peg_._1614 or 47715_._245_._peg_._51).
- H2O [cytosol] + ATP [cytosol] + L-Methionine S-oxide [extracellular] → ADP [cytosol] + Phosphate [cytosol] + H+ [cytosol] + L-Methionine S-oxide [cytosol]. L-methionine S-oxide transport via ABC system, encoded by (47715_._245_._peg_._207 or 47715_._245_._peg_._208) and (47715_._245_._peg_._210 or 47715_._245_._peg_._2713 or 47715_._245_._peg_._433 or 47715_._245_._peg_._596).
- H2O [cytosol] + ATP [cytosol] + Hg2+ [cytosol] → ADP [cytosol] + Phosphate [cytosol] + H+ [cytosol] + Hg2+ [extracellular]. Mercury (Hg+2) ABC transporter, encoded by 47715_._245_._peg_._157 or 47715_._245_._peg_._3463 or 47715_._245_._peg_._702.
- H2O [cytosol] + ATP [cytosol] + Ala-Leu [extracellular] → ADP [cytosol] + Phosphate [cytosol] + H+ [cytosol] + Ala-Leu [cytosol]. oligopeptide-transporting ATPase (EC 3.6.3.23, 3.A.1.5.-), encoded by (47715_._245_._peg_._1043 or 47715_._245_._peg_._1394 or 47715_._245_._peg_._896) or (47715_._245_._peg_._1041 or 47715_._245_._peg_._1397 or 47715_._245_._peg_._899) or (47715_._245_._peg_._1044 or 47715_._245_._peg_._1395 or 47715_._245_._peg_._897 or 47715_._245_._peg_._898) or (47715_._245_._peg_._1040 or 47715_._245_._peg_._1828 or 47715_._245_._peg_._1829 or 47715_._245_._peg_._2557 or 47715_._245_._peg_._2934 or 47715_._245_._peg_._2935 or 47715_._245_._peg_._3103 or 47715_._245_._peg_._901).
- H2O [cytosol] + ATP [cytosol] + L-Cysteate [extracellular] → ADP [cytosol] + Phosphate [cytosol] + H+ [cytosol] + L-Cysteate [cytosol]. cysteate transport via ABC system, encoded by 47715_._245_._peg_._1350.
- H2O [cytosol] + ATP [cytosol] + gly-asp-L [extracellular] → ADP [cytosol] + Phosphate [cytosol] + H+ [cytosol] + gly-asp-L [cytosol]. oligopeptide-transporting ATPase (EC 3.6.3.23), encoded by (47715_._245_._peg_._1043 or 47715_._245_._peg_._1394 or 47715_._245_._peg_._896) or (47715_._245_._peg_._1041 or 47715_._245_._peg_._1397 or 47715_._245_._peg_._899) or (47715_._245_._peg_._1044 or 47715_._245_._peg_._1395 or 47715_._245_._peg_._897 or 47715_._245_._peg_._898) or (47715_._245_._peg_._1040 or 47715_._245_._peg_._1828 or 47715_._245_._peg_._1829 or 47715_._245_._peg_._2557 or 47715_._245_._peg_._2934 or 47715_._245_._peg_._2935 or 47715_._245_._peg_._3103 or 47715_._245_._peg_._901).
- H2O [cytosol] + ATP [cytosol] + MOPS [extracellular] → ADP [cytosol] + Phosphate [cytosol] + H+ [cytosol] + MOPS [cytosol]. MOPS transport via ABC system, encoded by 47715_._245_._peg_._1350.
- 0.5 O2 [cytosol] + 2 H+ [cytosol] + Menaquinol 8 [cytosol] → H2O [cytosol] + 2 H+ [extracellular] + Menaquinone 8 [cytosol]. cytochrome oxidase bd (menaquinol-8: 2 protons), encoded by (47715_._245_._peg_._3311 or 47715_._245_._peg_._3312 or 47715_._245_._peg_._3455 or 47715_._245_._peg_._3456) or (47715_._245_._peg_._3310 or 47715_._245_._peg_._3455 or 47715_._245_._peg_._3456).
- H2O [cytosol] + ATP [cytosol] + crotonobetaine [extracellular] → ADP [cytosol] + Phosphate [cytosol] + H+ [cytosol] + crotonobetaine [cytosol]. Crotono-betaine ABC transport, encoded by (47715_._245_._peg_._1613 or 47715_._245_._peg_._52 or 47715_._245_._peg_._53) and (47715_._245_._peg_._1614 or 47715_._245_._peg_._49) and (47715_._245_._peg_._1614 or 47715_._245_._peg_._51).
- H2O [cytosol] + ATP [cytosol] + Sulfoacetate [extracellular] → ADP [cytosol] + Phosphate [cytosol] + H+ [cytosol] + Sulfoacetate [cytosol]. sulfoacetate transport via ABC system, encoded by 47715_._245_._peg_._1350.
- H2O [cytosol] + ATP [cytosol] + gly-pro-L [extracellular] → ADP [cytosol] + Phosphate [cytosol] + H+ [cytosol] + gly-pro-L [cytosol]. Dipeptide transport via ABC system (gly-pro-L) (EC 3.A.1.5.-), encoded by (47715_._245_._peg_._1043 or 47715_._245_._peg_._1394 or 47715_._245_._peg_._896) or (47715_._245_._peg_._1041 or 47715_._245_._peg_._1397 or 47715_._245_._peg_._899) or (47715_._245_._peg_._1044 or 47715_._245_._peg_._1395 or 47715_._245_._peg_._897 or 47715_._245_._peg_._898) or (47715_._245_._peg_._1040 or 47715_._245_._peg_._1828 or 47715_._245_._peg_._1829 or 47715_._245_._peg_._2557 or 47715_._245_._peg_._2934 or 47715_._245_._peg_._2935 or 47715_._245_._peg_._3103 or 47715_._245_._peg_._901).
- H2O [cytosol] + ATP [cytosol] + Maltohexaose [extracellular] → ADP [cytosol] + Phosphate [cytosol] + H+ [cytosol] + Maltohexaose [cytosol]. maltohexaose transport via ABC system, encoded by 47715_._245_._peg_._2339.
- H2O [cytosol] + ATP [cytosol] + Gly-Leu [extracellular] → ADP [cytosol] + Phosphate [cytosol] + H+ [cytosol] + Gly-Leu [cytosol]. Gly-Leu ABC transporters (EC 3.A.1.5.-), encoded by (47715_._245_._peg_._1043 or 47715_._245_._peg_._1394 or 47715_._245_._peg_._896) or (47715_._245_._peg_._1041 or 47715_._245_._peg_._1397 or 47715_._245_._peg_._899) or (47715_._245_._peg_._1044 or 47715_._245_._peg_._1395 or 47715_._245_._peg_._897 or 47715_._245_._peg_._898) or (47715_._245_._peg_._1040 or 47715_._245_._peg_._1828 or 47715_._245_._peg_._1829 or 47715_._245_._peg_._2557 or 47715_._245_._peg_._2934 or 47715_._245_._peg_._2935 or 47715_._245_._peg_._3103 or 47715_._245_._peg_._901).
- H2O [cytosol] + ATP [cytosol] + Mn2+ [extracellular] → ADP [cytosol] + Phosphate [cytosol] + Mn2+ [cytosol] + H+ [cytosol]. ABC-type manganese permease complex (EC 3.6.3.35, 3.A.1.15.-, 7.2.2.c), encoded by 47715_._245_._peg_._1326 and 47715_._245_._peg_._1327 and 47715_._245_._peg_._1328.
- O2 [extracellular] ⇌ O2 [cytosol]. O2 transport via diffusion, no gene assigned.
- H2O [cytosol] + ATP [cytosol] + gly-glu-L [extracellular] → ADP [cytosol] + Phosphate [cytosol] + H+ [cytosol] + gly-glu-L [cytosol]. Dipeptide transport via ABC system (gly-glu), encoded by (47715_._245_._peg_._1043 or 47715_._245_._peg_._1394 or 47715_._245_._peg_._896) or (47715_._245_._peg_._1041 or 47715_._245_._peg_._1397 or 47715_._245_._peg_._899) or (47715_._245_._peg_._1044 or 47715_._245_._peg_._1395 or 47715_._245_._peg_._897 or 47715_._245_._peg_._898) or (47715_._245_._peg_._1040 or 47715_._245_._peg_._1828 or 47715_._245_._peg_._1829 or 47715_._245_._peg_._2557 or 47715_._245_._peg_._2934 or 47715_._245_._peg_._2935 or 47715_._245_._peg_._3103 or 47715_._245_._peg_._901).
- H2O [cytosol] + ATP [cytosol] + methanesulfonate [extracellular] → ADP [cytosol] + Phosphate [cytosol] + H+ [cytosol] + methanesulfonate [cytosol]. methanesulfonate transport via ABC system, encoded by 47715_._245_._peg_._1350.
- H2O [cytosol] + ATP [cytosol] + Ala-Gln [extracellular] → ADP [cytosol] + Phosphate [cytosol] + H+ [cytosol] + Ala-Gln [cytosol]. oligopeptide-transporting ATPase (EC 3.6.3.23, 3.A.1.5.-), encoded by (47715_._245_._peg_._1043 or 47715_._245_._peg_._1394 or 47715_._245_._peg_._896) or (47715_._245_._peg_._1041 or 47715_._245_._peg_._1397 or 47715_._245_._peg_._899) or (47715_._245_._peg_._1044 or 47715_._245_._peg_._1395 or 47715_._245_._peg_._897 or 47715_._245_._peg_._898) or (47715_._245_._peg_._1040 or 47715_._245_._peg_._1828 or 47715_._245_._peg_._1829 or 47715_._245_._peg_._2557 or 47715_._245_._peg_._2934 or 47715_._245_._peg_._2935 or 47715_._245_._peg_._3103 or 47715_._245_._peg_._901).
- H+ [extracellular] + Uracil [extracellular] ⇌ H+ [cytosol] + Uracil [cytosol]. Uracil permease (EC 2.A.40.-.-), encoded by 47715_._245_._peg_._1378.
- H2O [cytosol] + ATP [cytosol] + L-Glutamine [extracellular] → ADP [cytosol] + Phosphate [cytosol] + L-Glutamine [cytosol] + H+ [cytosol]. ATP phosphohydrolase (polar-amino-acid-importing) (EC 3.6.3.21, 7.4.2.1), encoded by 47715_._245_._peg_._541 or 47715_._245_._peg_._826.
- H2O [cytosol] + ATP [cytosol] + met-L-ala-L [extracellular] → ADP [cytosol] + Phosphate [cytosol] + H+ [cytosol] + met-L-ala-L [cytosol]. Dipeptide transport via ABC system (met-ala) (EC 3.A.1.5.-), encoded by (47715_._245_._peg_._1043 or 47715_._245_._peg_._1394 or 47715_._245_._peg_._896) or (47715_._245_._peg_._1041 or 47715_._245_._peg_._1397 or 47715_._245_._peg_._899) or (47715_._245_._peg_._1044 or 47715_._245_._peg_._1395 or 47715_._245_._peg_._897 or 47715_._245_._peg_._898) or (47715_._245_._peg_._1040 or 47715_._245_._peg_._1828 or 47715_._245_._peg_._1829 or 47715_._245_._peg_._2557 or 47715_._245_._peg_._2934 or 47715_._245_._peg_._2935 or 47715_._245_._peg_._3103 or 47715_._245_._peg_._901).
- H2O [cytosol] + ATP [cytosol] + gly-asn-L [extracellular] → ADP [cytosol] + Phosphate [cytosol] + H+ [cytosol] + gly-asn-L [cytosol]. Dipeptide transport via ABC system (gly-asn) (EC 3.A.1.5.-), encoded by (47715_._245_._peg_._1043 or 47715_._245_._peg_._1394 or 47715_._245_._peg_._896) or (47715_._245_._peg_._1041 or 47715_._245_._peg_._1397 or 47715_._245_._peg_._899) or (47715_._245_._peg_._1044 or 47715_._245_._peg_._1395 or 47715_._245_._peg_._897 or 47715_._245_._peg_._898) or (47715_._245_._peg_._1040 or 47715_._245_._peg_._1828 or 47715_._245_._peg_._1829 or 47715_._245_._peg_._2557 or 47715_._245_._peg_._2934 or 47715_._245_._peg_._2935 or 47715_._245_._peg_._3103 or 47715_._245_._peg_._901).
- K+ [extracellular] ⇌ K+ [cytosol]. Potassium uptake (EC 1.A.1.-.-), encoded by 47715_._245_._peg_._1451.
- H2O [cytosol] + ATP [cytosol] + Ala-His [extracellular] → ADP [cytosol] + Phosphate [cytosol] + H+ [cytosol] + Ala-His [cytosol]. oligopeptide-transporting ATPase (EC 3.6.3.23, 3.A.1.5.-), encoded by (47715_._245_._peg_._1043 or 47715_._245_._peg_._1394 or 47715_._245_._peg_._896) or (47715_._245_._peg_._1041 or 47715_._245_._peg_._1397 or 47715_._245_._peg_._899) or (47715_._245_._peg_._1044 or 47715_._245_._peg_._1395 or 47715_._245_._peg_._897 or 47715_._245_._peg_._898) or (47715_._245_._peg_._1040 or 47715_._245_._peg_._1828 or 47715_._245_._peg_._1829 or 47715_._245_._peg_._2557 or 47715_._245_._peg_._2934 or 47715_._245_._peg_._2935 or 47715_._245_._peg_._3103 or 47715_._245_._peg_._901).
- H2O [cytosol] + ATP [cytosol] + Thiamin [extracellular] → ADP [cytosol] + Phosphate [cytosol] + H+ [cytosol] + Thiamin [cytosol]. thiamine transport via ABC system (EC 7.6.2.p), encoded by 47715_._245_._peg_._3112 and 47715_._245_._peg_._3113.
- H+ [extracellular] + L-Inositol [extracellular] ⇌ H+ [cytosol] + L-Inositol [cytosol]. Myo-inositol transporter 1, encoded by 47715_._245_._peg_._1124 or 47715_._245_._peg_._2619.
- CO2 [extracellular] ⇌ CO2 [cytosol]. CO2 transporter via diffusion, no gene assigned.
- Cl- [extracellular] → Cl- [cytosol]. chlorideion transport out via diffusion, no gene assigned.
- NAD [cytosol] + 2.8 H+ [extracellular] + 2-Demethylmenaquinol 8 [cytosol] → NADH [cytosol] + 3.8 H+ [cytosol] + 2-Demethylmenaquinone 8 [cytosol]. NADH dehydrogenase (demethylmenaquinone-8 & 2.8 protons) (EC 1.6.5.3), no gene assigned.
- Nicotinamide ribonucleotide [extracellular] → Nicotinamide ribonucleotide [cytosol]. NMN permease, no gene assigned.
- PAN [extracellular] + Na+ [extracellular] → PAN [cytosol] + Na+ [cytosol]. Pantothenate sodium symporter, no gene assigned.
- H+ [extracellular] + Folate [extracellular] → H+ [cytosol] + Folate [cytosol]. folate transport via proton simport, no gene assigned.
- Menaquinone 7 [extracellular] → Menaquinone 7 [cytosol]. Menaquinone transport, no gene assigned.
- Ca2+ [extracellular] + H+ [cytosol] → Ca2+ [cytosol] + H+ [extracellular]. calcium transport in/out via proton antiporter (EC 2.A.19.-.-), no gene assigned.
- L-Arginine [extracellular] + H+ [extracellular] → L-Arginine [cytosol] + H+ [cytosol]. ARGt2, no gene assigned.
- H+ [extracellular] + ocdca [extracellular] → H+ [cytosol] + ocdca [cytosol]. Octadecanoate transport via proton symport, no gene assigned.
- H2O [cytosol] + ATP [cytosol] + Heme [extracellular] → ADP [cytosol] + Phosphate [cytosol] + Heme [cytosol] + H+ [cytosol]. Heme transport via ABC system, no gene assigned.
- H+ [extracellular] + L-Valine [extracellular] → H+ [cytosol] + L-Valine [cytosol]. L-valine transport in via proton symport, no gene assigned.
- Sulfate [extracellular] + H+ [extracellular] → Sulfate [cytosol] + H+ [cytosol]. sulfate transport in via proton symport (EC 2.A.53.-.-), no gene assigned.
- L-Tryptophan [extracellular] + H+ [extracellular] → L-Tryptophan [cytosol] + H+ [cytosol]. L-tryptophan transport in via proton symport (EC 2.A.3.1.-), no gene assigned.
- H+ [extracellular] + L-Isoleucine [extracellular] → H+ [cytosol] + L-Isoleucine [cytosol]. Branched chain amino acid:H+ symporter (Isoleucine), no gene assigned.
- H2O [cytosol] + ATP [cytosol] + Spermidine [extracellular] → ADP [cytosol] + Phosphate [cytosol] + H+ [cytosol] + Spermidine [cytosol]. spermidine transport via ABC system (EC 3.6.3.31), no gene assigned.
- H2O [cytosol] + ATP [cytosol] + Cu2+ [extracellular] → ADP [cytosol] + Phosphate [cytosol] + Cu2+ [cytosol] + H+ [cytosol]. Copper transport via ABC system, encoded by 47715_._245_._peg_._157 or 47715_._245_._peg_._3463 or 47715_._245_._peg_._702.
- H2O [cytosol] + ATP [cytosol] + Cu2+ [cytosol] → ADP [cytosol] + Phosphate [cytosol] + Cu2+ [extracellular] + H+ [cytosol]. Copper-transporting ATPase (EC 3.6.3.-, 3.6.3.4, 3.A.3.-.-), encoded by 47715_._245_._peg_._157 or 47715_._245_._peg_._3463 or 47715_._245_._peg_._702.
- H2O [cytosol] + ATP [cytosol] + Mg [extracellular] → ADP [cytosol] + Phosphate [cytosol] + H+ [cytosol] + Mg [cytosol]. Mg2+-importing ATPase (EC 3.6.3.2, 7.2.2.m), no gene assigned.
- Mg [cytosol] ⇌ Mg [extracellular]. magnesium transport in/out via permease (no H+) (EC 1.A.35.-.-), encoded by 47715_._245_._peg_._2508 or 47715_._245_._peg_._410.
- H2O [cytosol] + ATP [cytosol] + D-Ribose [extracellular] → ADP [cytosol] + Phosphate [cytosol] + H+ [cytosol] + D-Ribose [cytosol]. monosaccharide-transporting ATPase (EC 3.6.3.17), encoded by (47715_._245_._peg_._526 or 47715_._245_._peg_._527) and 47715_._245_._peg_._525 and 47715_._245_._peg_._528.
- H2O [cytosol] + ATP [cytosol] + D-Ribose [cytosol] → ADP [cytosol] + Phosphate [cytosol] + H+ [cytosol] + D-Ribose [extracellular]. D-ribose transport out via ABC system (EC 3.A.1.2.-), encoded by (47715_._245_._peg_._526 or 47715_._245_._peg_._527) and 47715_._245_._peg_._525 and 47715_._245_._peg_._528.